Benzoate degradation in Streptococcus pasteurianus (strain ATCC 43144 / JCM 5346 / CDC 1723-81)
Subsystem of Path2Models BMID000000141323, a genome-scale metabolic model of Streptococcus pasteurianus (strain ATCC 43144 / JCM 5346 / CDC 1723-81). It holds 7 reactions and 8 genes.
The model assigns no subsystems; reactions are grouped by the KEGG pathway of their KEGG reaction, so a group may be only a fragment of its pathway. Arrows are two-way because the pipeline did not curate directions.

reaction | equation | compartment | EC | gene rule | PMID
MNXR353_i: acetaldehyde:NAD+ oxidoreductase (CoA-acetylating) | H(+) + NADH(2-) + acetyl-CoA(4-) ⇌ CoA + acetaldehyde + NAD(+) | intracellular | 1.2.1.10 | SGPB_0206 or MetaCyc_GJYA_244_MONOMER | -
MNXR1863_i: (S)-3-Hydroxybutanoyl-CoA hydro-lyase | H2O + crotonoyl-CoA(4-) ⇌ (S)-3-hydroxybutanoyl-CoA(4-) | intracellular | 4.2.1.-, 4.2.1.116, 4.2.1.17, 4.2.1.55 | - | -
MNXR3655_i: 2-Carboxy-2,5-dihydro-5-oxofuran-2-acetate lyase (decyclizing) | H(+) + 3-carboxy-cis,cis-muconate(3-) ⇌ 2-(carboxylatomethyl)-5-oxo-2,5-dihydro-2-furoate(2-) | intracellular | 5.5.1.2 | MetaCyc_GJYA_59_MONOMER | -
MNXR228_i: 4-Carboxymuconolactone carboxy-lyase | H(+) + 2-(carboxylatomethyl)-5-oxo-2,5-dihydro-2-furoate(2-) ⇌ CO(2) + 5-oxo-4,5-dihydro-2-furylacetate | intracellular | 4.1.1.44 | SGPB_0775 or SGPB_0781 or MetaCyc_GJYA_838_MONOMER or MetaCyc_GJYA_844_MONOMER | -
MNXR4008_i: 4-carboxymethylbut-3-en-4-olide enol-lactonohydrolase | H2O + 5-oxo-4,5-dihydro-2-furylacetate ⇌ H(+) + 3-oxoadipate | intracellular | 3.1.1.24 | - | -
MNXR4119_i: Protocatechuate:oxygen 3,4-oxidoreductase (decyclizing) | 2 H(+) + 3-carboxy-cis,cis-muconate(3-) ⇌ 3,4-dihydroxybenzoate + dioxygen | intracellular | 1.13.11.3 | - | -
MNXR59574_i: R03966 | (3E)-2-oxohex-3-enedioate ⇌ (3E)-2-oxohex-3-enedioate | intracellular | 5.3.2.-, 5.3.2.6 | SGPB_0894 | -